# Biosynthesis of amino acids - Rhodoferax sp. WC2427
KEGG pathway rhof01230
Organism: Rhodoferax sp. WC2427 (Prokaryotes > Bacteria > Betaproteobacteria > Rhodoferax)
Projected from a reference pathway through KEGG orthologs, so not all of it need apply to this organism.
Class: Pathway map

This map presents a modular architecture of the biosynthesis pathways of twenty amino acids, which may be viewed as consisting of the core part and its extensions. The core part is the KEGG module for conversion of three-carbon compounds from glyceraldehyde-3P to pyruvate, together with the pathways around serine and glycine. This KEGG module is the most conserved one in the KEGG MODULE database and is found in almost all the completely sequenced genomes. The extensions are the pathways containing the reaction modules RM001, RM033, RM032, and RM002 for biosynthesis of branched-chain amino acids (left) and basic amino acids (bottom), and the pathways for biosynthesis of histidine and aromatic amino acids (top right). It is interesting to note that the so-called essential amino acids that cannot be synthesized in human and other organisms generally appear in these extensions. Furthermore, the bottom extension of basic amino acids appears to be most divergent containing multiple pathways for lysine biosynthesis and multiple gene sets for arginine biosynthesis.

Valine/isoleucine biosynthesis, pyruvate => valine / 2-oxobutanoate => isoleucine (module M00019, complete in this genome)
Step 1: Pyruvate => (S)-2-Acetolactate. (S)-2-Acetolactate + CO2 <=> 2 Pyruvate (R00226, EC 2.2.1.6). Catalysed by acetolactate synthase I/II/III large subunit: AB3G31_13060, AB3G31_17270; acetolactate synthase I/III small subunit: ilvN (AB3G31_13055).
Step 2: (S)-2-Acetolactate <=> 3-Hydroxy-3-methyl-2-oxobutanoic acid (R05071, EC 1.1.1.86). Catalysed by ketol-acid reductoisomerase: ilvC (AB3G31_13050).
Step 3: 3-Hydroxy-3-methyl-2-oxobutanoic acid => (R)-2,3-Dihydroxy-3-methylbutanoate. (R)-2,3-Dihydroxy-3-methylbutanoate + NADP+ <=> 3-Hydroxy-3-methyl-2-oxobutanoic acid + NADPH + H+ (R04440, EC 1.1.1.86). Catalysed by ketol-acid reductoisomerase: ilvC.
- Alternative to steps 2-3: (S)-2-Acetolactate => (R)-2,3-Dihydroxy-3-methylbutanoate. (R)-2,3-Dihydroxy-3-methylbutanoate + NADP+ <=> (S)-2-Acetolactate + NADPH + H+ (R04439, EC 1.1.1.86). Catalysed by ketol-acid reductoisomerase: ilvC.
Step 4: (R)-2,3-Dihydroxy-3-methylbutanoate => 3-Methyl-2-oxobutanoic acid. (R)-2,3-Dihydroxy-3-methylbutanoate <=> 3-Methyl-2-oxobutanoic acid + H2O (R04441, EC 4.2.1.9). Catalysed by dihydroxy-acid dehydratase: ilvD (AB3G31_14275).
Step 5: 3-Methyl-2-oxobutanoic acid <=> L-Valine. L-Valine + 2-Oxoglutarate <=> 3-Methyl-2-oxobutanoic acid + L-Glutamate (R01214, EC 2.6.1.42). Catalysed by branched-chain amino acid aminotransferase: AB3G31_00825.
Step 6: New starting compound: 2-Oxobutanoate => (S)-2-Aceto-2-hydroxybutanoate. Pyruvate + 2-Oxobutanoate <=> (S)-2-Aceto-2-hydroxybutanoate + CO2 (R08648, EC 2.2.1.6). Catalysed by acetolactate synthase I/II/III large subunit: AB3G31_13060, AB3G31_17270; acetolactate synthase I/III small subunit: ilvN.
Step 7: (S)-2-Aceto-2-hydroxybutanoate <=> (R)-3-Hydroxy-3-methyl-2-oxopentanoate (R05069, EC 1.1.1.86). Catalysed by ketol-acid reductoisomerase: ilvC.
Step 8: (R)-3-Hydroxy-3-methyl-2-oxopentanoate => (R)-2,3-Dihydroxy-3-methylpentanoate. (R)-2,3-Dihydroxy-3-methylpentanoate + NADP+ <=> (R)-3-Hydroxy-3-methyl-2-oxopentanoate + NADPH + H+ (R05068, EC 1.1.1.86). Catalysed by ketol-acid reductoisomerase: ilvC.
Step 9: (R)-2,3-Dihydroxy-3-methylpentanoate => (S)-3-Methyl-2-oxopentanoic acid. (R)-2,3-Dihydroxy-3-methylpentanoate <=> (S)-3-Methyl-2-oxopentanoic acid + H2O (R05070, EC 4.2.1.9). Catalysed by dihydroxy-acid dehydratase: ilvD.
Step 10: (S)-3-Methyl-2-oxopentanoic acid <=> L-Isoleucine. L-Isoleucine + 2-Oxoglutarate <=> (S)-3-Methyl-2-oxopentanoic acid + L-Glutamate (R02199, EC 2.6.1.42). Catalysed by branched-chain amino acid aminotransferase: AB3G31_00825.

Lysine biosynthesis, succinyl-DAP pathway, aspartate => lysine (module M00016, complete in this genome)
Step 1: L-Aspartate => 4-Phospho-L-aspartate. ATP + L-Aspartate <=> ADP + 4-Phospho-L-aspartate (R00480, EC 2.7.2.4). Catalysed by aspartate kinase: AB3G31_07560.
Step 2: 4-Phospho-L-aspartate => L-Aspartate 4-semialdehyde. L-Aspartate 4-semialdehyde + Orthophosphate + NADP+ <=> 4-Phospho-L-aspartate + NADPH + H+ (R02291, EC 1.2.1.11). Catalysed by aspartate-semialdehyde dehydrogenase: asd (AB3G31_04625).
Step 3: L-Aspartate 4-semialdehyde => (2S,4S)-4-Hydroxy-2,3,4,5-tetrahydrodipicolinate. L-Aspartate 4-semialdehyde + Pyruvate <=> (2S,4S)-4-Hydroxy-2,3,4,5-tetrahydrodipicolinate + H2O (R10147, EC 4.3.3.7). Catalysed by 4-hydroxy-tetrahydrodipicolinate synthase: AB3G31_09425, dapA (AB3G31_14375).
Step 4: (2S,4S)-4-Hydroxy-2,3,4,5-tetrahydrodipicolinate => 2,3,4,5-Tetrahydrodipicolinate. 2,3,4,5-Tetrahydrodipicolinate + NAD+ + H2O <=> (2S,4S)-4-Hydroxy-2,3,4,5-tetrahydrodipicolinate + NADH + H+ (R04198, EC 1.17.1.8). Catalysed by 4-hydroxy-tetrahydrodipicolinate reductase: dapB (AB3G31_20295). Alternatively: 2,3,4,5-Tetrahydrodipicolinate + NADP+ + H2O <=> (2S,4S)-4-Hydroxy-2,3,4,5-tetrahydrodipicolinate + NADPH + H+ (R04199, EC 1.17.1.8). Catalysed by 4-hydroxy-tetrahydrodipicolinate reductase: dapB.
Step 5: 2,3,4,5-Tetrahydrodipicolinate => N-Succinyl-2-L-amino-6-oxoheptanedioate. Succinyl-CoA + 2,3,4,5-Tetrahydrodipicolinate + H2O <=> CoA + N-Succinyl-2-L-amino-6-oxoheptanedioate (R04365, EC 2.3.1.117). Catalysed by 2,3,4,5-tetrahydropyridine-2,6-dicarboxylate N-succinyltransferase: dapD (AB3G31_13115).
Step 6: N-Succinyl-2-L-amino-6-oxoheptanedioate => N-Succinyl-LL-2,6-diaminoheptanedioate. N-Succinyl-LL-2,6-diaminoheptanedioate + 2-Oxoglutarate <=> N-Succinyl-2-L-amino-6-oxoheptanedioate + L-Glutamate (R04475, EC 2.6.1.17). Catalysed by acetylornithine/N-succinyldiaminopimelate aminotransferase: AB3G31_17325; N-succinyldiaminopimelate aminotransferase: dapC (AB3G31_13110).
Step 7: N-Succinyl-LL-2,6-diaminoheptanedioate => LL-2,6-Diaminoheptanedioate. N-Succinyl-LL-2,6-diaminoheptanedioate + H2O <=> Succinate + LL-2,6-Diaminoheptanedioate (R02734, EC 3.5.1.18). Catalysed by succinyl-diaminopimelate desuccinylase: dapE (AB3G31_13125).
Step 8: LL-2,6-Diaminoheptanedioate <=> meso-2,6-Diaminoheptanedioate (R02735, EC 5.1.1.7). Catalysed by diaminopimelate epimerase: dapF (AB3G31_19675).
Step 9: meso-2,6-Diaminoheptanedioate => L-Lysine. meso-2,6-Diaminoheptanedioate <=> L-Lysine + CO2 (R00451, EC 4.1.1.20). Catalysed by diaminopimelate decarboxylase: lysA (AB3G31_03335), AB3G31_05630.

Shikimate pathway, phosphoenolpyruvate + erythrose-4P => chorismate (module M00022, complete in this genome)
Step 1: Phosphoenolpyruvate + D-Erythrose 4-phosphate => 2-Dehydro-3-deoxy-D-arabino-heptonate 7-phosphate. Phosphoenolpyruvate + D-Erythrose 4-phosphate + H2O <=> 2-Dehydro-3-deoxy-D-arabino-heptonate 7-phosphate + Orthophosphate (R01826, EC 2.5.1.54). Catalysed by 3-deoxy-7-phosphoheptulonate synthase: AB3G31_02815.
Step 2: 2-Dehydro-3-deoxy-D-arabino-heptonate 7-phosphate => 3-Dehydroquinate. 2-Dehydro-3-deoxy-D-arabino-heptonate 7-phosphate <=> 3-Dehydroquinate + Orthophosphate (R03083, EC 4.2.3.4). Catalysed by 3-dehydroquinate synthase: aroB (AB3G31_03390).
Step 3: 3-Dehydroquinate => 3-Dehydroshikimate. 3-Dehydroquinate <=> 3-Dehydroshikimate + H2O (R03084, EC 4.2.1.10). Catalysed by 3-dehydroquinate dehydratase II: AB3G31_03625, AB3G31_14120.
Step 4: 3-Dehydroshikimate => Shikimate. Shikimate + NADP+ <=> 3-Dehydroshikimate + NADPH + H+ (R02413, EC 1.1.1.25). Catalysed by shikimate dehydrogenase: aroE (AB3G31_02780), aroE (AB3G31_14100).
Step 5: Shikimate => Shikimate 3-phosphate. ATP + Shikimate <=> ADP + Shikimate 3-phosphate (R02412, EC 2.7.1.71). Catalysed by shikimate kinase: AB3G31_03385.
Step 6: Shikimate 3-phosphate => 5-O-(1-Carboxyvinyl)-3-phosphoshikimate. Phosphoenolpyruvate + Shikimate 3-phosphate <=> Orthophosphate + 5-O-(1-Carboxyvinyl)-3-phosphoshikimate (R03460, EC 2.5.1.19). Catalysed by 3-phosphoshikimate 1-carboxyvinyltransferase: AB3G31_05545.
Step 7: 5-O-(1-Carboxyvinyl)-3-phosphoshikimate => Chorismate. 5-O-(1-Carboxyvinyl)-3-phosphoshikimate <=> Chorismate + Orthophosphate (R01714, EC 4.2.3.5). Catalysed by chorismate synthase: aroC (AB3G31_06785).

Histidine biosynthesis, PRPP => histidine (module M00026, complete in this genome)
Step 1: 5-Phospho-alpha-D-ribose 1-diphosphate => 1-(5-Phospho-D-ribosyl)-ATP. 1-(5-Phospho-D-ribosyl)-ATP + Diphosphate <=> ATP + 5-Phospho-alpha-D-ribose 1-diphosphate (R01071, EC 2.4.2.17). Catalysed by ATP phosphoribosyltransferase: hisG (AB3G31_03500); ATP phosphoribosyltransferase regulatory subunit: AB3G31_09295.
Step 2: 1-(5-Phospho-D-ribosyl)-ATP => Phosphoribosyl-AMP. 1-(5-Phospho-D-ribosyl)-ATP + H2O <=> Phosphoribosyl-AMP + Diphosphate (R04035, EC 3.6.1.31). Catalysed by phosphoribosyl-ATP pyrophosphohydrolase: AB3G31_04220.
Step 3: Phosphoribosyl-AMP => 5-(5-Phospho-D-ribosylaminoformimino)-1-(5-phosphoribosyl)-imidazole-4-carboxamide. Phosphoribosyl-AMP + H2O <=> 5-(5-Phospho-D-ribosylaminoformimino)-1-(5-phosphoribosyl)-imidazole-4-carboxamide (R04037, EC 3.5.4.19). Catalysed by phosphoribosyl-AMP cyclohydrolase: hisI (AB3G31_04215).
Step 4: 5-(5-Phospho-D-ribosylaminoformimino)-1-(5-phosphoribosyl)-imidazole-4-carboxamide <=> N-(5'-Phospho-D-1'-ribulosylformimino)-5-amino-1-(5''-phospho-D-ribosyl)-4-imidazolecarboxamide (R04640, EC 5.3.1.16). Catalysed by phosphoribosylformimino-5-aminoimidazole carboxamide ribotide isomerase: hisA (AB3G31_16940).
Step 5: N-(5'-Phospho-D-1'-ribulosylformimino)-5-amino-1-(5''-phospho-D-ribosyl)-4-imidazolecarboxamide => D-erythro-1-(Imidazol-4-yl)glycerol 3-phosphate. N-(5'-Phospho-D-1'-ribulosylformimino)-5-amino-1-(5''-phospho-D-ribosyl)-4-imidazolecarboxamide + L-Glutamine <=> D-erythro-1-(Imidazol-4-yl)glycerol 3-phosphate + 1-(5'-Phosphoribosyl)-5-amino-4-imidazolecarboxamide + L-Glutamate (R04558, EC 4.3.2.10). Catalysed by imidazole glycerol-phosphate synthase subunit HisF: hisF (AB3G31_16930); imidazole glycerol-phosphate synthase subunit HisH: hisH (AB3G31_16945).
Step 6: D-erythro-1-(Imidazol-4-yl)glycerol 3-phosphate => 3-(Imidazol-4-yl)-2-oxopropyl phosphate. D-erythro-1-(Imidazol-4-yl)glycerol 3-phosphate <=> 3-(Imidazol-4-yl)-2-oxopropyl phosphate + H2O (R03457, EC 4.2.1.19). Catalysed by imidazoleglycerol-phosphate dehydratase: hisB (AB3G31_16950).
Step 7: 3-(Imidazol-4-yl)-2-oxopropyl phosphate => L-Histidinol phosphate. L-Histidinol phosphate + 2-Oxoglutarate <=> 3-(Imidazol-4-yl)-2-oxopropyl phosphate + L-Glutamate (R03243, EC 2.6.1.9). Catalysed by histidinol-phosphate aminotransferase: hisC (AB3G31_07520), AB3G31_14180, hisC (AB3G31_16955).
Step 8: L-Histidinol phosphate => L-Histidinol. Reaction R03013. No gene is listed for this step.
Step 9: L-Histidinol => L-Histidinal. L-Histidinol + NAD+ <=> L-Histidinal + NADH + H+ (R03012, EC 1.1.1.23). Catalysed by histidinol dehydrogenase: hisD (AB3G31_03505).
Step 10: L-Histidinal => L-Histidine. L-Histidinal + H2O + NAD+ <=> L-Histidine + NADH + H+ (R01163, EC 1.1.1.23). Catalysed by histidinol dehydrogenase: hisD.

Tryptophan biosynthesis, chorismate => tryptophan (module M00023, complete in this genome)
Step 1: Chorismate => Anthranilate. Chorismate + Ammonia <=> Anthranilate + Pyruvate + H2O (R00985, EC 4.1.3.27). Catalysed by anthranilate synthase component I: trpE (AB3G31_20690); anthranilate synthase component II: AB3G31_20700. Alternatively: Chorismate + L-Glutamine <=> Anthranilate + Pyruvate + L-Glutamate (R00986, EC 4.1.3.27). Catalysed by anthranilate synthase component I: trpE; anthranilate synthase component II: AB3G31_20700.
Step 2: Anthranilate => N-(5-Phospho-D-ribosyl)anthranilate. N-(5-Phospho-D-ribosyl)anthranilate + Diphosphate <=> Anthranilate + 5-Phospho-alpha-D-ribose 1-diphosphate (R01073, EC 2.4.2.18). Catalysed by anthranilate phosphoribosyltransferase: trpD (AB3G31_20710).
Step 3: N-(5-Phospho-D-ribosyl)anthranilate <=> 1-(2-Carboxyphenylamino)-1-deoxy-D-ribulose 5-phosphate (R03509, EC 5.3.1.24). Catalysed by phosphoribosylanthranilate isomerase: AB3G31_04610.
Step 4: 1-(2-Carboxyphenylamino)-1-deoxy-D-ribulose 5-phosphate => Indoleglycerol phosphate. 1-(2-Carboxyphenylamino)-1-deoxy-D-ribulose 5-phosphate <=> Indoleglycerol phosphate + CO2 + H2O (R03508, EC 4.1.1.48). Catalysed by indole-3-glycerol phosphate synthase: trpC (AB3G31_02770).
Step 5: Indoleglycerol phosphate => L-Tryptophan. L-Serine + Indoleglycerol phosphate <=> L-Tryptophan + D-Glyceraldehyde 3-phosphate + H2O (R02722, EC 4.2.1.20). Catalysed by tryptophan synthase alpha chain: trpA (AB3G31_04600); tryptophan synthase beta chain: trpB (AB3G31_04605).

Glycolysis, core module involving three-carbon compounds (module M00002, complete in this genome)
Step 1: Glycerone phosphate <=> D-Glyceraldehyde 3-phosphate. D-Glyceraldehyde 3-phosphate <=> Glycerone phosphate (R01015, EC 5.3.1.1). Catalysed by triosephosphate isomerase (TIM): tpiA (AB3G31_08555).
Step 2: D-Glyceraldehyde 3-phosphate <=> 3-Phospho-D-glyceroyl phosphate. D-Glyceraldehyde 3-phosphate + Orthophosphate + NAD+ <=> 3-Phospho-D-glyceroyl phosphate + NADH + H+ (R01061, EC 1.2.1.12). Catalysed by glyceraldehyde 3-phosphate dehydrogenase (phosphorylating): gap (AB3G31_00260).
Step 3: 3-Phospho-D-glyceroyl phosphate <=> 3-Phospho-D-glycerate. ATP + 3-Phospho-D-glycerate <=> ADP + 3-Phospho-D-glyceroyl phosphate (R01512, EC 2.7.2.3). Catalysed by phosphoglycerate kinase: AB3G31_01520.
Step 4: 3-Phospho-D-glycerate <=> 2-Phospho-D-glycerate. 2-Phospho-D-glycerate <=> 3-Phospho-D-glycerate (R01518, EC 5.4.2.11). Catalysed by 2,3-bisphosphoglycerate-dependent phosphoglycerate mutase: gpmA (AB3G31_07730); 2,3-bisphosphoglycerate-dependent phosphoglycerate mutase: AB3G31_18780.
Step 5: 2-Phospho-D-glycerate <=> Phosphoenolpyruvate. 2-Phospho-D-glycerate <=> Phosphoenolpyruvate + H2O (R00658, EC 4.2.1.11). Catalysed by enolase 1/2/3: eno (AB3G31_13880).
Step 6: Phosphoenolpyruvate => Pyruvate. ATP + Pyruvate <=> ADP + Phosphoenolpyruvate (R00200, EC 2.7.1.40). Catalysed by pyruvate kinase: pyk (AB3G31_01545).

Threonine biosynthesis, aspartate => homoserine => threonine (module M00018, complete in this genome)
Step 1: L-Aspartate => 4-Phospho-L-aspartate. Reaction R00480 (AB3G31_07560), as in step 1 of module M00016.
Step 2: 4-Phospho-L-aspartate => L-Aspartate 4-semialdehyde. Reaction R02291 (asd), as in step 2 of module M00016.
Step 3: L-Aspartate 4-semialdehyde => L-Homoserine. L-Homoserine + NAD+ <=> L-Aspartate 4-semialdehyde + NADH + H+ (R01773, EC 1.1.1.3). Catalysed by homoserine dehydrogenase: AB3G31_04740. Alternatively: L-Homoserine + NADP+ <=> L-Aspartate 4-semialdehyde + NADPH + H+ (R01775, EC 1.1.1.3). Catalysed by homoserine dehydrogenase: AB3G31_04740.
Step 4: L-Homoserine => O-Phospho-L-homoserine. ATP + L-Homoserine <=> ADP + O-Phospho-L-homoserine (R01771, EC 2.7.1.39). Catalysed by homoserine kinase type II: AB3G31_05020.
Step 5: O-Phospho-L-homoserine => L-Threonine. O-Phospho-L-homoserine + H2O <=> L-Threonine + Orthophosphate (R01466, EC 4.2.3.1). Catalysed by threonine synthase: thrC (AB3G31_04750).

Ornithine biosynthesis, glutamate => ornithine (module M00028, complete in this genome)
Step 1: L-Glutamate => N-Acetyl-L-glutamate. Acetyl-CoA + L-Glutamate <=> CoA + N-Acetyl-L-glutamate (R00259, EC 2.3.1.1). Catalysed by glutamate N-acetyltransferase / amino-acid N-acetyltransferase: argJ (AB3G31_04310); amino-acid N-acetyltransferase: argA (AB3G31_10245).
Step 2: N-Acetyl-L-glutamate => N-Acetyl-L-glutamate 5-phosphate. ATP + N-Acetyl-L-glutamate <=> ADP + N-Acetyl-L-glutamate 5-phosphate (R02649, EC 2.7.2.8). Catalysed by acetylglutamate kinase: argB (AB3G31_20585).
Step 3: N-Acetyl-L-glutamate 5-phosphate => N-Acetyl-L-glutamate 5-semialdehyde. N-Acetyl-L-glutamate 5-semialdehyde + Orthophosphate + NADP+ <=> N-Acetyl-L-glutamate 5-phosphate + NADPH + H+ (R03443, EC 1.2.1.38). Catalysed by N-acetyl-gamma-glutamyl-phosphate reductase: argC (AB3G31_01970).
Step 4: N-Acetyl-L-glutamate 5-semialdehyde => N-Acetylornithine. N-Acetylornithine + 2-Oxoglutarate <=> N-Acetyl-L-glutamate 5-semialdehyde + L-Glutamate (R02283, EC 2.6.1.11). Catalysed by acetylornithine/N-succinyldiaminopimelate aminotransferase: AB3G31_17325.
Step 5: N-Acetylornithine => L-Ornithine. N-Acetylornithine + L-Glutamate <=> L-Ornithine + N-Acetyl-L-glutamate (R02282, EC 2.3.1.35). Catalysed by glutamate N-acetyltransferase / amino-acid N-acetyltransferase: argJ.

Pentose phosphate pathway, non-oxidative phase, fructose-6P => ribose-5P (module M00007, complete in this genome)
Step 1: D-Fructose 6-phosphate + D-Glyceraldehyde 3-phosphate <=> D-Erythrose 4-phosphate + D-Xylulose 5-phosphate (R01067, EC 2.2.1.1). Catalysed by transketolase: tkt (AB3G31_00245).
Step 2: D-Erythrose 4-phosphate + D-Fructose 6-phosphate <=> Sedoheptulose 7-phosphate + D-Glyceraldehyde 3-phosphate. Sedoheptulose 7-phosphate + D-Glyceraldehyde 3-phosphate <=> D-Erythrose 4-phosphate + D-Fructose 6-phosphate (R08575, EC 2.2.1.2). Catalysed by transaldolase: AB3G31_06290, tal (AB3G31_17460).
Step 3: Sedoheptulose 7-phosphate + D-Glyceraldehyde 3-phosphate <=> D-Ribose 5-phosphate + D-Xylulose 5-phosphate (R01641, EC 2.2.1.1). Catalysed by transketolase: tkt.
Step 4: D-Xylulose 5-phosphate <=> D-Ribulose 5-phosphate. D-Ribulose 5-phosphate <=> D-Xylulose 5-phosphate (R01529, EC 5.1.3.1). Catalysed by ribulose-phosphate 3-epimerase: rpe (AB3G31_02960).
Step 5: D-Ribulose 5-phosphate <=> D-Ribose 5-phosphate. D-Ribose 5-phosphate <=> D-Ribulose 5-phosphate (R01056, EC 5.3.1.6). Catalysed by ribose 5-phosphate isomerase A: rpiA (AB3G31_08150).

Serine biosynthesis, glycerate-3P => serine (module M00020, complete in this genome)
Step 1: 3-Phospho-D-glycerate <=> 3-Phosphonooxypyruvate. 3-Phospho-D-glycerate + NAD+ <=> 3-Phosphonooxypyruvate + NADH + H+ (R01513, EC 1.1.1.95). Catalysed by D-3-phosphoglycerate dehydrogenase / 2-oxoglutarate reductase: AB3G31_14695, serA (AB3G31_16700).
Step 2: 3-Phosphonooxypyruvate <=> O-Phospho-L-serine. O-Phospho-L-serine + 2-Oxoglutarate <=> 3-Phosphonooxypyruvate + L-Glutamate (R04173, EC 2.6.1.52). Catalysed by phosphoserine aminotransferase: serC (AB3G31_05560).
Step 3: O-Phospho-L-serine => L-Serine. O-Phospho-L-serine + H2O <=> L-Serine + Orthophosphate (R00582, EC 3.1.3.3). Catalysed by phosphoserine phosphatase: serB (AB3G31_12945).

Phenylalanine biosynthesis, chorismate => phenylpyruvate => phenylalanine (module M00024, complete in this genome)
Step 1: Chorismate <=> Prephenate (R01715, EC 5.4.99.5). Catalysed by chorismate mutase / prephenate dehydratase: pheA (AB3G31_05555).
Step 2: Prephenate => Phenylpyruvate. Prephenate <=> Phenylpyruvate + H2O + CO2 (R01373, EC 4.2.1.51). Catalysed by chorismate mutase / prephenate dehydratase: pheA.
Step 3: Phenylpyruvate => L-Phenylalanine. L-Phenylalanine + 2-Oxoglutarate <=> Phenylpyruvate + L-Glutamate (R00694, EC 2.6.1.57, 2.6.1.9). Catalysed by histidinol-phosphate aminotransferase: hisC, AB3G31_14180; aromatic-amino-acid transaminase: AB3G31_11080.

Tyrosine biosynthesis, chorismate => HPP => tyrosine (module M00025, complete in this genome)
Step 1: Chorismate => Prephenate. Reaction R01715 (pheA), as in step 1 of module M00024.
Step 2: Prephenate => 3-(4-Hydroxyphenyl)pyruvate. Prephenate + NAD+ <=> 3-(4-Hydroxyphenyl)pyruvate + CO2 + NADH + H+ (R01728, EC 1.3.1.12). Catalysed by prephenate dehydrogenase: AB3G31_05550.
Step 3: 3-(4-Hydroxyphenyl)pyruvate => L-Tyrosine. L-Tyrosine + 2-Oxoglutarate <=> 3-(4-Hydroxyphenyl)pyruvate + L-Glutamate (R00734, EC 2.6.1.57, 2.6.1.9). Catalysed by histidinol-phosphate aminotransferase: hisC, AB3G31_14180; aromatic-amino-acid transaminase: AB3G31_11080.

Citrate cycle, first carbon oxidation, oxaloacetate => 2-oxoglutarate (module M00010, complete in this genome)
Step 1: Oxaloacetate + Acetyl-CoA => Citrate. Citrate + CoA <=> Acetyl-CoA + H2O + Oxaloacetate (R00351, EC 2.3.3.1). Catalysed by citrate synthase: gltA (AB3G31_04655).
Step 2: Citrate => Isocitrate. Citrate <=> cis-Aconitate + H2O (R01325, EC 4.2.1.3). Catalysed by aconitate hydratase 2 / 2-methylisocitrate dehydratase: acnB (AB3G31_04705); aconitate hydratase A / 2-methylisocitrate dehydratase: acnA (AB3G31_02075). Then: Isocitrate <=> cis-Aconitate + H2O (R01900, EC 4.2.1.3). Catalysed by aconitate hydratase 2 / 2-methylisocitrate dehydratase: acnB; aconitate hydratase A / 2-methylisocitrate dehydratase: acnA. Alternatively: Citrate <=> Isocitrate (R01324, EC 4.2.1.3). Catalysed by aconitate hydratase 2 / 2-methylisocitrate dehydratase: acnB; aconitate hydratase A / 2-methylisocitrate dehydratase: acnA.
Step 3: Isocitrate => 2-Oxoglutarate. Isocitrate + NADP+ <=> Oxalosuccinate + NADPH + H+ (R01899, EC 1.1.1.42). Catalysed by isocitrate dehydrogenase: AB3G31_07995, icd (AB3G31_14630). Then: Oxalosuccinate <=> 2-Oxoglutarate + CO2 (R00268, EC 1.1.1.42). Catalysed by isocitrate dehydrogenase: AB3G31_07995, icd. Alternatively: Isocitrate + NADP+ <=> 2-Oxoglutarate + CO2 + NADPH + H+ (R00267, EC 1.1.1.42). Catalysed by isocitrate dehydrogenase: AB3G31_07995, icd.

Proline biosynthesis, glutamate => proline (module M00015, complete in this genome)
Step 1: L-Glutamate => L-Glutamyl 5-phosphate. ATP + L-Glutamate <=> ADP + L-Glutamyl 5-phosphate (R00239, EC 2.7.2.11). Catalysed by glutamate 5-kinase: proB (AB3G31_16560).
Step 2: L-Glutamyl 5-phosphate => L-Glutamate 5-semialdehyde. L-Glutamate 5-semialdehyde + Orthophosphate + NADP+ <=> L-Glutamyl 5-phosphate + NADPH + H+ (R03313, EC 1.2.1.41). Catalysed by glutamate-5-semialdehyde dehydrogenase: AB3G31_20265.
Step 3: L-Glutamate 5-semialdehyde => (S)-1-Pyrroline-5-carboxylate. L-Glutamate 5-semialdehyde <=> (S)-1-Pyrroline-5-carboxylate + H2O (R03314). Non-enzymatic.
Step 4: (S)-1-Pyrroline-5-carboxylate => L-Proline. L-Proline + NADP+ <=> (S)-1-Pyrroline-5-carboxylate + NADPH + H+ (R01251, EC 1.5.1.2). Catalysed by pyrroline-5-carboxylate reductase: proC (AB3G31_21490).

Arginine biosynthesis, ornithine => arginine (module M00844, complete in this genome)
Step 1: Carbamoyl phosphate + L-Ornithine => L-Citrulline. Carbamoyl phosphate + L-Ornithine <=> Orthophosphate + L-Citrulline (R01398, EC 2.1.3.3). Catalysed by ornithine carbamoyltransferase: argF (AB3G31_17320).
Step 2: L-Citrulline + L-Aspartate => N-(L-Arginino)succinate. ATP + L-Citrulline + L-Aspartate <=> AMP + Diphosphate + N-(L-Arginino)succinate (R01954, EC 6.3.4.5). Catalysed by argininosuccinate synthase: argG (AB3G31_02105).
Step 3: N-(L-Arginino)succinate => L-Arginine + Fumarate. N-(L-Arginino)succinate <=> Fumarate + L-Arginine (R01086, EC 4.3.2.1). Catalysed by argininosuccinate lyase: argH (AB3G31_03560).

Cysteine biosynthesis, serine => cysteine (module M00021, complete in this genome)
Step 1: L-Serine => O-Acetyl-L-serine. L-Serine + Acetyl-CoA <=> O-Acetyl-L-serine + CoA (R00586, EC 2.3.1.30). Catalysed by serine O-acetyltransferase: cysE (AB3G31_07065), epsC (AB3G31_08925).
Step 2: O-Acetyl-L-serine + Hydrogen sulfide => L-Cysteine. O-Acetyl-L-serine + Hydrogen sulfide <=> L-Cysteine + Acetate (R00897, EC 2.5.1.47). Catalysed by cysteine synthase: cysK (AB3G31_08900), cysK (AB3G31_19685).

Methionine biosynthesis, aspartate => homoserine => methionine (module M00017, partly present)
Step 1: L-Aspartate => 4-Phospho-L-aspartate. Reaction R00480 (AB3G31_07560), as in step 1 of module M00016.
Step 2: 4-Phospho-L-aspartate => L-Aspartate 4-semialdehyde. Reaction R02291 (asd), as in step 2 of module M00016.
Step 3: L-Aspartate 4-semialdehyde => L-Homoserine. Reaction R01773 (AB3G31_04740), as in step 3 of module M00018. Alternatively: Reaction R01775 (AB3G31_04740), as in step 3 of module M00018.
Step 4: L-Homoserine => O-Succinyl-L-homoserine. Succinyl-CoA + L-Homoserine <=> CoA + O-Succinyl-L-homoserine (R01777, EC 2.3.1.46). Catalysed by homoserine O-acetyltransferase/O-succinyltransferase: AB3G31_01870.
Step 5: O-Succinyl-L-homoserine => L-Cystathionine. Reaction R03260. No gene is listed for this step.
Step 6: From the product of step 3: L-Homoserine => O-Phospho-L-homoserine. Reaction R01771 (AB3G31_05020), as in step 4 of module M00018.
Step 7: O-Phospho-L-homoserine => L-Cystathionine. Reaction R13363. No gene is listed for this step.
Step 8: L-Cystathionine => L-Homocysteine. L-Cystathionine + H2O <=> L-Homocysteine + Ammonia + Pyruvate (R01286, EC 4.4.1.13). Catalysed by cysteine-S-conjugate beta-lyase: AB3G31_09310.
Step 9: L-Homocysteine => L-Methionine. 5-Methyltetrahydrofolate + L-Homocysteine <=> Tetrahydrofolate + L-Methionine (R00946, EC 2.1.1.13). Catalysed by 5-methyltetrahydrofolate--homocysteine methyltransferase: metH (AB3G31_21875), AB3G31_21900.

Isoleucine biosynthesis, pyruvate => 2-oxobutanoate (module M00535, partly present)
Step 1: Pyruvate => (R)-2-Methylmalate. Reaction R07399. No gene is listed for this step.
Step 2: (R)-2-Methylmalate => 2-Methylmaleate. (R)-2-Methylmalate <=> 2-Methylmaleate + H2O (R03896, EC 4.2.1.35). Catalysed by 3-isopropylmalate/(R)-2-methylmalate dehydratase large subunit: leuC (AB3G31_04645); 3-isopropylmalate/(R)-2-methylmalate dehydratase small subunit: leuD (AB3G31_04635).
Step 3: 2-Methylmaleate => D-erythro-3-Methylmalate. 2-Methylmaleate + H2O <=> D-erythro-3-Methylmalate (R03898, EC 4.2.1.35). Catalysed by 3-isopropylmalate/(R)-2-methylmalate dehydratase large subunit: leuC; 3-isopropylmalate/(R)-2-methylmalate dehydratase small subunit: leuD.
Step 4: D-erythro-3-Methylmalate => 2-Oxobutanoate. 2-Oxobutanoate + CO2 + NADH + H+ <=> D-erythro-3-Methylmalate + NAD+ (R00994, EC 1.1.1.85). Catalysed by 3-isopropylmalate dehydrogenase: leuB (AB3G31_04630).

Further reactions
- L-Threonine => 2-Oxobutanoate. L-Threonine <=> 2-Oxobutanoate + Ammonia (R00996, EC 4.3.1.19). Catalysed by threonine dehydratase: AB3G31_06515, ilvA (AB3G31_17685).
- L-Methionine => S-Adenosyl-L-methionine. Orthophosphate + Diphosphate + S-Adenosyl-L-methionine <=> ATP + L-Methionine + H2O (R00177, EC 2.5.1.6). Catalysed by S-adenosylmethionine synthetase: metK (AB3G31_03285).
- S-Adenosyl-L-homocysteine => S-Ribosyl-L-homocysteine. S-Adenosyl-L-homocysteine + H2O <=> S-Ribosyl-L-homocysteine + Adenine (R00194, EC 3.2.2.9). Catalysed by adenosylhomocysteine nucleosidase: AB3G31_20340.
- L-Arginine => L-Ornithine + Urea. L-Arginine + H2O <=> L-Ornithine + Urea (R00551, EC 3.5.3.1). Catalysed by arginase: rocF (AB3G31_20795).
- D-Fructose 1,6-bisphosphate <=> D-Glyceraldehyde 3-phosphate. D-Fructose 1,6-bisphosphate <=> Glycerone phosphate + D-Glyceraldehyde 3-phosphate (R01068, EC 4.1.2.13). Catalysed by fructose-bisphosphate aldolase, class II: fba (AB3G31_01550).
- Prephenate => L-Arogenate. Oxaloacetate + L-Arogenate <=> L-Aspartate + Prephenate (R01731, EC 2.6.1.57). Catalysed by aromatic-amino-acid transaminase: AB3G31_11080.
- L-Arogenate => L-Phenylalanine. L-Arogenate <=> L-Phenylalanine + H2O + CO2 (R00691, EC 4.2.1.51). Catalysed by chorismate mutase / prephenate dehydratase: pheA.
- D-Ribose 5-phosphate => 5-Phospho-alpha-D-ribose 1-diphosphate. ATP + D-Ribose 5-phosphate <=> AMP + 5-Phospho-alpha-D-ribose 1-diphosphate (R01049, EC 2.7.6.1). Catalysed by ribose-phosphate pyrophosphokinase: AB3G31_02980.
- 3-Methyl-2-oxobutanoic acid => alpha-Isopropylmalate. alpha-Isopropylmalate + CoA <=> Acetyl-CoA + 3-Methyl-2-oxobutanoic acid + H2O (R01213, EC 2.3.3.13). Catalysed by 2-isopropylmalate synthase: AB3G31_12150, AB3G31_12155.
- alpha-Isopropylmalate => (2R,3S)-3-Isopropylmalate. (2R,3S)-3-Isopropylmalate <=> alpha-Isopropylmalate (R10170, EC 4.2.1.33). Catalysed by 3-isopropylmalate/(R)-2-methylmalate dehydratase large subunit: leuC; 3-isopropylmalate/(R)-2-methylmalate dehydratase small subunit: leuD.
- (2R,3S)-3-Isopropylmalate => 4-Methyl-2-oxopentanoate. (2R,3S)-3-Isopropylmalate + NAD+ <=> 4-Methyl-2-oxopentanoate + CO2 + NADH + H+ (R10052, EC 1.1.1.85). Catalysed by 3-isopropylmalate dehydrogenase: leuB.
- L-Aspartate => L-Asparagine. ATP + L-Aspartate + L-Glutamine + H2O <=> AMP + Diphosphate + L-Asparagine + L-Glutamate (R00578, EC 6.3.5.4). Catalysed by asparagine synthase (glutamine-hydrolysing): AB3G31_03510, AB3G31_17005.
- L-Glutamate => L-Glutamine. ATP + L-Glutamate + Ammonia <=> ADP + Orthophosphate + L-Glutamine (R00253, EC 6.3.1.2). Catalysed by glutamine synthetase: AB3G31_00410, AB3G31_13400.
- L-Glutamine => L-Glutamate. 2 L-Glutamate + NADP+ <=> L-Glutamine + 2-Oxoglutarate + NADPH + H+ (R00114, EC 1.4.1.13). Catalysed by glutamate synthase (NADPH) large chain: AB3G31_03440; glutamate synthase (NADPH) small chain: AB3G31_03445.
- L-Threonine <=> Glycine. L-Threonine <=> Glycine + Acetaldehyde (R00751, EC 4.1.2.48). Catalysed by threonine aldolase: ltaE (AB3G31_18030).
- Glycine <=> L-Serine. 5,10-Methylenetetrahydrofolate + Glycine + H2O <=> Tetrahydrofolate + L-Serine (R00945, EC 2.1.2.1). Catalysed by glycine hydroxymethyltransferase: glyA (AB3G31_16435), glyA (AB3G31_18175).
- L-Serine => Pyruvate. L-Serine <=> Pyruvate + Ammonia (R00220, EC 4.3.1.17, 4.3.1.19). Catalysed by L-serine dehydratase: AB3G31_18275; threonine dehydratase: AB3G31_06515, ilvA.
- L-Ornithine => L-Proline. L-Ornithine <=> L-Proline + Ammonia (R00671, EC 4.3.1.12). Catalysed by ornithine cyclodeaminase: AB3G31_20800.
- 2-Oxoglutarate <=> L-Glutamate. L-Alanine + 2-Oxoglutarate <=> Pyruvate + L-Glutamate (R00258, EC 2.6.1.2). Catalysed by alanine-synthesizing transaminase: AB3G31_04735.
- (S)-1-Pyrroline-5-carboxylate => L-Proline. L-Proline + NAD+ <=> (S)-1-Pyrroline-5-carboxylate + NADH + H+ (R01248, EC 1.5.1.2). Catalysed by pyrroline-5-carboxylate reductase: proC.
- O-Phospho-L-serine => L-Cysteine. O-Phospho-L-serine + Hydrogen sulfide <=> L-Cysteine + Orthophosphate (R07274, EC 2.5.1.47). Catalysed by cysteine synthase: cysK.
- L-Phenylalanine => L-Tyrosine. Tetrahydrobiopterin + L-Phenylalanine + Oxygen <=> Dihydrobiopterin + L-Tyrosine + H2O (R01795, EC 1.14.16.1). Catalysed by phenylalanine-4-hydroxylase: phhA (AB3G31_19140).
- O-Acetyl-L-serine => S-Sulfo-L-cysteine. O-Acetyl-L-serine + Thiosulfate <=> S-Sulfo-L-cysteine + Acetate (R03132, EC 2.5.1.144). Catalysed by S-sulfo-L-cysteine synthase (O-acetyl-L-serine-dependent): cysM (AB3G31_16145).
- L-Histidinol => L-Histidine. L-Histidinol + 2 NAD+ + H2O <=> L-Histidine + 2 NADH + 2 H+ (R01158, EC 1.1.1.23). Catalysed by histidinol dehydrogenase: hisD.
- L-Leucine <=> 4-Methyl-2-oxopentanoate. L-Leucine + 2-Oxoglutarate <=> 4-Methyl-2-oxopentanoate + L-Glutamate (R01090, EC 2.6.1.42). Catalysed by branched-chain amino acid aminotransferase: AB3G31_00825.

Modules complete in this genome
- Valine/isoleucine biosynthesis, pyruvate => valine / 2-oxobutanoate => isoleucine (M00019)
- Serine biosynthesis, glycerate-3P => serine (M00020)
- Cysteine biosynthesis, serine => cysteine (M00021)
- Shikimate pathway, phosphoenolpyruvate + erythrose-4P => chorismate (M00022)
- Tryptophan biosynthesis, chorismate => tryptophan (M00023)
- Phenylalanine biosynthesis, chorismate => phenylpyruvate => phenylalanine (M00024)
- Tyrosine biosynthesis, chorismate => HPP => tyrosine (M00025)
- Histidine biosynthesis, PRPP => histidine (M00026)
- Ornithine biosynthesis, glutamate => ornithine (M00028)
- Citrate cycle, first carbon oxidation, oxaloacetate => 2-oxoglutarate (M00010)
- Glycolysis, core module involving three-carbon compounds (M00002)
- PRPP biosynthesis, ribose-5P => PRPP (M00005)
- Pentose phosphate pathway, non-oxidative phase, fructose-6P => ribose-5P (M00007)
- Proline biosynthesis, glutamate => proline (M00015)
- Lysine biosynthesis, succinyl-DAP pathway, aspartate => lysine (M00016)
- Threonine biosynthesis, aspartate => homoserine => threonine (M00018)
- Isoleucine biosynthesis, threonine => 2-oxobutanoate => isoleucine (M00570)
- Leucine biosynthesis, 2-oxoisovalerate => 2-oxoisocaproate (M00432)
- Arginine biosynthesis, ornithine => arginine (M00844)
